One subsystem of Path2Models BMID000000141444, a genome-scale metabolic model of Bacteroides fragilis (strain ATCC 25285 / NCTC 9343): 2 reactions and 3 genes.
The model assigns no subsystems; reactions are grouped by the KEGG pathway of their KEGG reaction, so a group may be only a fragment of its pathway. Arrows are two-way because the pipeline did not curate directions.

1. L-tyrosine:2-oxoglutarate aminotransferase, EC 2.6.1.1, 2.6.1.5, 2.6.1.57, 2.6.1.9
   2-oxoglutarate + L-tyrosine zwitterion ⇌ 3-(4-hydroxyphenyl)pyruvate + L-glutamate  (intracellular)
   Genes: BF0545 or BF1601 or BF3028

2. L-Tyrosine:oxygen oxidoreductase (deaminating), EC 1.4.3.2
   H(+) + H2O + dioxygen + L-tyrosine zwitterion ⇌ H(+) + NH4(+) + 3-(4-hydroxyphenyl)pyruvate + hydrogen peroxide  (intracellular)
   Genes: BF0545 or BF1601 or BF3028

Genes: BF0545, BF1601, BF3028

Subsystem: Isoquinoline alkaloid biosynthesis